KBase model GCF_000008885.1: Histidine metabolism
Organism: Wigglesworthia glossinidia endosymbiont of Glossina brevipalpis
9 reactions.
The model file names no subsystems; reactions are grouped by the subsystem or pathway that their identifiers have in BiGG, VMH, KEGG or MetaCyc, so a group may be only a fragment of its pathway.

- ATP + PRPP => PPi + H+ + Phosphoribosyl-ATP in the cytosol. 1-(5-phospho-D-ribosyl)-ATP:diphosphate phospho-alpha-D-ribosyl-transferase (EC 2.4.2.17), no gene assigned.
- H2O + Phosphoribosyl-ATP => PPi + 2 H+ + Phosphoribosyl-AMP in the cytosol. Phosphoribosyl-ATP pyrophosphohydrolase (EC 3.6.1.31), no gene assigned.
- H2O + Phosphoribosyl-AMP => phosphoribosylformiminoaicar-phosphate in the cytosol. 1-(5-phospho-D-ribosyl)-AMP 1,6-hydrolase (EC 3.5.4.19), no gene assigned.
- H+ + phosphoribosylformiminoaicar-phosphate => phosphoribulosylformimino-AICAR-phosphate in the cytosol. N-(5'-Phospho-D-ribosylformimino)-5-amino-1- (5''-phospho-D-ribosyl)-4-imidazolecarboxamide ketol-isomerase (EC 5.3.1.16), no gene assigned.
- L-Glutamine + phosphoribulosylformimino-AICAR-phosphate => L-Glutamate + 2 H+ + D-erythro-imidazol-glycerol-phosphate + AICAR in the cytosol. Imidazole-glycerol-3-phosphate synthase (EC 2.4.2.-, 4.1.3.-, 4.3.2.10), no gene assigned.
- L-Glutamate + imidazole acetol-phosphate => 2-Oxoglutarate + L-histidinol-phosphate in the cytosol. 5-Amino-2-oxopentanoate:2-oxoglutarate aminotransferase (EC 2.6.1.9), no gene assigned.
- H2O + L-histidinol-phosphate => Phosphate + L-Histidinol in the cytosol. L-Histidinol-phosphate phosphohydrolase (EC 3.1.3.15), no gene assigned.
- H2O + 2 NAD + L-Histidinol => 2 NADH + 3 H+ + L-Histidine in the cytosol. L-Histidinol:NAD+ oxidoreductase (EC 1.1.1.23), no gene assigned.
- D-erythro-imidazol-glycerol-phosphate => H2O + imidazole acetol-phosphate in the cytosol. D-erythro-1-(Imidazol-4-yl)glycerol 3-phosphate hydro-lyase (EC 4.2.1.19), no gene assigned.